Exchange and demand reactions in Escherichia coli str. K-12 substr. MG1655
Subsystem of EX_acgam_e13.33-EX_phe__L_e15.0Context_Model (extrevaro/e-merlin), a genome-scale metabolic model of Escherichia coli str. K-12 substr. MG1655. It holds 46 reactions.

Boundary reactions, extracellular space, both ways: CO2; Co2+; D-Glucose; D-Glucarate; Reduced glutathione; H+; H2O; Potassium; N-Acetyl-D-glucosamine; L-Leucine; Copper; Adenine; L-Methionine; Magnesium; L-Arginine; Manganese; Molybdate; Ammonium; Calcium; Cytidine; Cob(I)alamin; Nickel; L-Phenylalanine; Chloride; Phosphate; Zinc; D-Ribose; D-Sorbitol; Sulfate; Fe2+; Iron (Fe3+).
Boundary reactions, extracellular space, leaves the system: Glycolate C2H3O3; Hydrogen sulfide; 5-Methylthio-D-ribose; Acetate; Agmatine; D-Alanine; L-Alanine; Methanol; Cys Gly C5H10N2O3S; Putrescine; Succinate; Ethanol; Uracil; Urea CH4N2O; Formate.